Unassigned in an organism or community that the file does not name
Subsystem of target_model_Cluster06_t1pks (kaist-sbml/gem), a genome-scale metabolic model of an organism or community that the file does not name. It holds 13 reactions and 51 genes.

- trans-Aconitate + S-Adenosyl-L-methionine -> E-3-carboxy-2-pentenedioate 6-methyl ester + S-Adenosyl-L-homocysteine in the cytoplasm. Trans-aconitate methyltransferase (EC 2.1.1.144), encoded by SAP1_RS18510.
- 2 Hydrogen peroxide -> O2 + 2 H2O in the cytoplasm. catalase (EC 1.11.1.21, 1.11.1.6), encoded by SAP1_RS02240 or SAP1_RS16755 or SAP1_RS10695 or SAP1_RS15895 or (SAP1_RS02240 and SAP1_RS16755 and SAP1_RS10695 and SAP1_RS15895 and SAP1_RS28975 and SAP1_RS29325) or SAP1_RS02240 or SAP1_RS16755 or SAP1_RS10695 or SAP1_RS15895.
- Crotonoyl-CoA + NADPH + CO2 -> (2S)-ethylmalonyl-CoA + NADP+ in the cytoplasm. crotonyl-CoA carboxylase/reductase, encoded by SAP1_RS15065 or SAP1_RS02590 or SAP1_RS10105.
- (2S)-ethylmalonyl-CoA <-> (2R)-ethylmalonyl-CoA in the cytoplasm. ethylmalonyl-CoA epimerase, encoded by SAP1_RS14900.
- (2R)-ethylmalonyl-CoA <-> (2S)-methylsuccinyl-CoA in the cytoplasm. (2R)-ethylmalonyl-CoA CoA-carbonylmutase, encoded by SAP1_RS10765 or SAP1_RS15145 or SAP1_RS10110 or SAP1_RS17555 or SAP1_RS14775.
- Choline + NAD+ -> NADH + Betaine aldehyde + H+ in the cytoplasm. choline dehydrogenase (EC 1.1.1, 1.1.1.1), encoded by SAP1_RS17820 or SAP1_RS35775 or SAP1_RS08620.
- H2O + NAD+ + Betaine aldehyde -> 2 H+ + Glycine betaine + NADH in the cytoplasm. betaine-aldehyde dehydrogenase (EC 1.2.1.8), encoded by SAP1_RS17825 or SAP1_RS33980 or SAP1_RS06455 or SAP1_RS13545 or SAP1_RS13635 or SAP1_RS27635 or SAP1_RS35785 or SAP1_RS30250 or SAP1_RS04430 or SAP1_RS24095 or SAP1_RS14230 or SAP1_RS17380 or SAP1_RS08625 or SAP1_RS19705 or SAP1_RS36740 or SAP1_RS13490 or SAP1_RS34645 or SAP1_RS36865 or SAP1_RS25945 or SAP1_RS36965.
- H2O + Betaine aldehyde + NADP+ -> NADPH + 2 H+ + Glycine betaine in the cytoplasm. betaine-aldehyde dehydrogenase (EC 1.2.1.8), encoded by SAP1_RS17825 or SAP1_RS33980 or SAP1_RS06455 or SAP1_RS13545 or SAP1_RS13635 or SAP1_RS27635 or SAP1_RS35785 or SAP1_RS30250 or SAP1_RS04430 or SAP1_RS24095 or SAP1_RS14230 or SAP1_RS17380 or SAP1_RS08625 or SAP1_RS19705 or SAP1_RS36740 or SAP1_RS13490 or SAP1_RS34645 or SAP1_RS36865 or SAP1_RS25945 or SAP1_RS36965.
- Hydrogen peroxide + 2 Reduced glutathione -> 2 H2O + Oxidized glutathione in the cytoplasm. glutathione peridoxase (EC 1.11.1.9), encoded by SAP1_RS19605.
- H2O + CO2 <-> H+ + Bicarbonate in the cytoplasm. HCO3 equilibration reaction (EC 4.2.1.1), encoded by SAP1_RS31555 or SCO3721 or SAP1_RS11630 or SAP1_RS29265.
- 2 Superoxide anion + 2 H+ -> Hydrogen peroxide + O2 in the cytoplasm. superoxide dismutase (EC 1.15.1.1), encoded by SAP1_RS28005 or SAP1_RS15580.
- Hydrogen peroxide + Reduced thioredoxin -> 2 H2O + Oxidized thioredoxin in the cytoplasm. hydrogen peroxide reductase (thioredoxin) (EC 1.11.1.15, 1.11.1.16), encoded by SAP1_RS26780 or SAP1_RS22335 or SAP1_RS14660 or SAP1_RS22335 or SAP1_RS14660.
- 2 H2O + Urate + O2 -> Hydrogen peroxide + Allantoin + CO2 in the cytoplasm. uricase (EC 1.7.3.3), encoded by SAP1_RS10660 and SAP1_RS10655.

Genes: SAP1_RS18510, SAP1_RS17825, SAP1_RS33980, SAP1_RS06455, SAP1_RS13545, SAP1_RS13635, SAP1_RS27635, SAP1_RS35785, SAP1_RS30250, SAP1_RS04430, SAP1_RS24095, SAP1_RS14230, SAP1_RS17380, SAP1_RS08625, SAP1_RS19705, SAP1_RS36740, SAP1_RS13490, SAP1_RS34645, SAP1_RS36865, SAP1_RS25945, SAP1_RS36965, SAP1_RS02240, SAP1_RS16755, SAP1_RS10695, SAP1_RS15895, SAP1_RS28975, SAP1_RS29325, SAP1_RS15065, SAP1_RS02590, SAP1_RS10105, SAP1_RS17820, SAP1_RS35775, SAP1_RS08620, SAP1_RS10765, SAP1_RS15145, SAP1_RS10110, SAP1_RS17555, SAP1_RS14775, SAP1_RS14900, SAP1_RS19605, SAP1_RS31555, SCO3721, SAP1_RS11630, SAP1_RS29265, SAP1_RS28005, SAP1_RS15580, SAP1_RS26780, SAP1_RS22335, SAP1_RS14660, SAP1_RS10660, SAP1_RS10655